Path2Models BMID000000141687: Glycolysis / Gluconeogenesis
Organism: Rubrobacter xylanophilus (strain DSM 9941 / NBRC 16129)
42 reactions and 72 genes.
The model assigns no subsystems; reactions are grouped by the KEGG pathway of their KEGG reaction, so a group may be only a fragment of its pathway. Arrows are two-way because the pipeline did not curate directions.

1. D-fructose-1,6-bisphosphate D-glyceraldehyde-3-phosphate-lyase (glycerone-phosphate-forming) (MNXR2184_i), EC 4.1.2.13
   D-fructofuranose 1,6-bisphosphate(4-) <=> D-glyceraldehyde 3-phosphate + glycerone phosphate  (intracellular)
   Genes: Rxyl_2541 or MetaCyc_GH8O_2596_MONOMER

2. D-glyceraldehyde-3-phosphate:NAD+ oxidoreductase (phosphorylating) (MNXR2549_i), EC 1.2.1.12, 1.2.1.13, 1.2.1.59
   H(+) + NADH(2-) + 3-phosphonato-D-glyceroyl phosphate(4-) <=> D-glyceraldehyde 3-phosphate + NAD(+) + phosphate  (intracellular)
   Genes: Rxyl_2005 or MetaCyc_GH8O_2042_MONOMER

3. D-glyceraldehyde-3-phosphate aldose-ketose-isomerase (MNXR5115_i), EC 5.3.1.1
   glycerone phosphate <=> D-glyceraldehyde 3-phosphate  (intracellular)
   Genes: Rxyl_2003 or MetaCyc_GH8O_2040_MONOMER

4. D-glyceraldehyde-3-phosphate:NADP+ oxidoreductase (phosphorylating) (MNXR2550_i), EC 1.2.1.13, 1.2.1.59
   H(+) + 3-phosphonato-D-glyceroyl phosphate(4-) + NADPH <=> NADP(+) + D-glyceraldehyde 3-phosphate + phosphate  (intracellular)
   Genes: Rxyl_2005

5. D-glyceraldehyde-3-phosphate:ferredoxin oxidoreductase (MNXR8399_i), EC 1.2.7.5, 1.2.7.6
   2 H(+) + 3-phospho-D-glycerate + 2 reduced ferredoxin <=> 2 oxidized ferredoxin + H2O + D-glyceraldehyde 3-phosphate  (intracellular)

6. D-glyceraldehyde 3-phosphate:NADP+ oxidoreductase (MNXR6972_i), EC 1.2.1.9
   H2O + NADP(+) + D-glyceraldehyde 3-phosphate <=> 2 H(+) + 3-phospho-D-glycerate + NADPH  (intracellular)
   Genes: MetaCyc_GH8O_767_MONOMER

7. 2-Phospho-D-glycerate 2,3-phosphomutase (MNXR4195_i), EC 5.4.2.1, 5.4.2.4
   3-phospho-D-glycerate <=> 2-phospho-D-glycerate  (intracellular)
   Genes: Rxyl_2948 or MetaCyc_GH8O_658_MONOMER or MetaCyc_GH8O_1266_MONOMER or MetaCyc_GH8O_3010_MONOMER

8. 2-phospho-D-glycerate hydro-lyase (phosphoenolpyruvate-forming) (MNXR1898_i), EC 4.2.1.11
   H2O + phosphoenolpyruvate <=> 2-phospho-D-glycerate  (intracellular)
   Genes: Rxyl_0912 or MetaCyc_GH8O_922_MONOMER

9. ATP:3-phospho-D-glycerate 1-phosphotransferase (MNXR4189_i), EC 2.7.2.3
   3-phosphonato-D-glyceroyl phosphate(4-) + ADP <=> 3-phospho-D-glycerate + ATP  (intracellular)
   Genes: Rxyl_2004 or MetaCyc_GH8O_2041_MONOMER

10. pyruvate:ferredoxin 2-oxidoreductase (CoA-acetylating) (MNXR56605_i), EC 1.2.7.-, 1.2.7.1
   H(+) + CO(2) + reduced ferredoxin + acetyl-CoA(4-) <=> CoA + oxidized ferredoxin + pyruvate  (intracellular)
   Genes: Rxyl_0920 or Rxyl_0921 or Rxyl_0348 or Rxyl_0349 or Rxyl_0350 or Rxyl_2324 or Rxyl_2325 or Rxyl_2403 or Rxyl_2404 or Rxyl_2405 or Rxyl_2549 or Rxyl_3050 or MetaCyc_GH8O_931_MONOMER or MetaCyc_GH8O_932_MONOMER

11. pyruvate:thiamin diphosphate acetaldehydetransferase (decarboxylating) (MNXR59103_i), EC 1.2.4.1, 2.2.1.6, 4.1.1.1
   H(+) + H(+) + pyruvate + Thiamine diphosphate <=> CO(2) + 2-Hydroxyethyl-ThPP  (intracellular)
   Genes: Rxyl_0348 or Rxyl_0349 or Rxyl_2324 or Rxyl_2325 or Rxyl_2403 or Rxyl_2404 or Rxyl_3050 or Rxyl_3125 or Rxyl_0350 or Rxyl_2405 or Rxyl_2549 or Rxyl_0920 or Rxyl_0921 or MetaCyc_GH8O_353_MONOMER or MetaCyc_GH8O_2375_MONOMER or MetaCyc_GH8O_2454_MONOMER or MetaCyc_GH8O_3112_MONOMER

12. R03270 (MNXR59470_i), EC 1.2.4.1
   H(+) + [Dihydrolipoyllysine-residue acetyltransferase] S-acetyldihydrolipoyllysine + Thiamine diphosphate <=> 2-Hydroxyethyl-ThPP + Enzyme N6-(lipoyl)lysine  (intracellular)
   Genes: Rxyl_0348 or Rxyl_0349 or Rxyl_2324 or Rxyl_2325 or Rxyl_2403 or Rxyl_2404 or Rxyl_3050 or Rxyl_0350 or Rxyl_2405 or Rxyl_2549 or Rxyl_0920 or Rxyl_0921

13. enzyme N6-(dihydrolipoyl)lysine:NAD+ oxidoreductase (MNXR60456_i), EC 1.8.1.4
   H(+) + NADH(2-) + Enzyme N6-(lipoyl)lysine <=> dihydrolipoylprotein + NAD(+)  (intracellular)
   Genes: Rxyl_2549 or Rxyl_2534 or Rxyl_2535 or Rxyl_2478 or Rxyl_2479 or Rxyl_2480 or Rxyl_0348 or Rxyl_0349 or Rxyl_0350 or Rxyl_2324 or Rxyl_2325 or Rxyl_2403 or Rxyl_2404 or Rxyl_2405 or Rxyl_3050 or Rxyl_0920 or Rxyl_0921

14. acetyl-CoA:enzyme N6-(dihydrolipoyl)lysine S-acetyltransferase (MNXR15075_i), EC 2.3.1.12
   dihydrolipoylprotein + acetyl-CoA(4-) <=> CoA + [Dihydrolipoyllysine-residue acetyltransferase] S-acetyldihydrolipoyllysine  (intracellular)
   Genes: Rxyl_0350 or Rxyl_2405 or Rxyl_0348 or Rxyl_0349 or Rxyl_2324 or Rxyl_2325 or Rxyl_2403 or Rxyl_2404 or Rxyl_2549 or Rxyl_3050 or Rxyl_0920 or Rxyl_0921

15. Acetaldehyde:NAD+ oxidoreductase (MNXR657_i), EC 1.17.1.4, 1.2.1.18, 1.2.1.19, 1.2.1.21, 1.2.1.22, 1.2.1.24, 1.2.1.28, 1.2.1.3, 1.2.1.31, 1.2.1.32, 1.2.1.36, 1.2.1.39, 1.2.1.41, 1.2.1.46, 1.2.1.47, 1.2.1.48, 1.2.1.5, 1.2.1.69, 1.2.1.8, 1.5.1.12
   H2O + acetaldehyde + NAD(+) <=> 2 H(+) + NADH(2-) + acetate  (intracellular)
   Genes: Rxyl_0544 or Rxyl_2925 or MetaCyc_GH8O_914_MONOMER or MetaCyc_GH8O_2303_MONOMER or MetaCyc_GH8O_2979_MONOMER

16. Acetate:CoA ligase (AMP-forming) (MNXR453_i), EC 6.2.1.1
   diphosphate(3-) + AMP + acetyl-CoA(4-) <=> CoA + acetate + ATP  (intracellular)
   Genes: Rxyl_0856 or Rxyl_1704 or Rxyl_1711 or MetaCyc_GH8O_865_MONOMER or MetaCyc_GH8O_1599_MONOMER or MetaCyc_GH8O_2392_MONOMER

17. Acetaldehyde:NADP+ oxidoreductase (MNXR658_i), EC 1.2.1.3, 1.2.1.4, 1.2.1.5
   H2O + NADP(+) + acetaldehyde <=> 2 H(+) + acetate + NADPH  (intracellular)
   Genes: Rxyl_0544 or Rxyl_2925

18. Acetate:CoA ligase (ADP-forming) (MNXR9724_i), EC 6.2.1.13
   CoA + acetate + ATP <=> acetyl-CoA(4-) + ADP + phosphate  (intracellular)
   Genes: Rxyl_0856 or Rxyl_1704 or Rxyl_1711 or MetaCyc_GH8O_2599_MONOMER

19. ethanol:NAD+ oxidoreductase (MNXR648_i), EC 1.1.1.1, 1.1.1.6, 1.1.1.71, 1.1.1.78
   H(+) + NADH(2-) + acetaldehyde <=> ethanol + NAD(+)  (intracellular)
   Genes: Rxyl_0056 or Rxyl_1958 or Rxyl_3153

20. Ethanol:NADP+ oxidoreductase (MNXR649_i), EC 1.1.1.1, 1.1.1.184, 1.1.1.191, 1.1.1.2, 1.1.1.21, 1.1.1.215, 1.1.1.263, 1.1.1.265, 1.1.1.283, 1.1.1.71, 1.1.1.72, 1.1.1.79, 1.1.1.91
   H(+) + NADPH + acetaldehyde <=> ethanol + NADP(+)  (intracellular)
   Genes: Rxyl_0056 or Rxyl_1958 or Rxyl_3153

21. ethanol:cytochrome c oxidoreductase (MNXR59803_i), EC 1.1.2.8
   2 H(+) + 2 ferrocytochrome c + acetaldehyde <=> 2 ferricytochrome c + ethanol  (intracellular)
   Genes: Rxyl_0056 or Rxyl_1958 or Rxyl_3153

22. ethanol:cytochrome c oxidoreductase (MNXR61040_i), EC 1.1.2.7
   2 H(+) + 2 a reduced cytochrome cL + acetaldehyde <=> ethanol + 2 Cytochrome cL  (intracellular)
   Genes: Rxyl_0056 or Rxyl_1958 or Rxyl_3153

23. (S)-Lactate:NAD+ oxidoreductase (MNXR3215_i), EC 1.1.1.27
   H(+) + NADH(2-) + pyruvate <=> (S)-lactate + NAD(+)  (intracellular)
   Genes: MetaCyc_GH8O_1308_MONOMER

24. ATP:oxaloacetate carboxy-lyase (transphosphorylating;phosphoenolpyruvate-forming) (MNXR4383_i), EC 4.1.1.49
   CO(2) + ADP + phosphoenolpyruvate <=> ATP + oxaloacetate  (intracellular)
   Genes: Rxyl_0680 or MetaCyc_GH8O_687_MONOMER

25. GTP:oxaloacetate carboxy-lyase (adding GTP;phosphoenolpyruvate-forming) (MNXR55831_i), EC 4.1.1.32
   H(+) + oxaloacetate + GTP <=> CO(2) + GDP(2-) + phosphoenolpyruvate  (intracellular)
   Genes: Rxyl_0680

26. ITP:oxaloacetate carboxy-lyase (adding ITP; phosphoenolpyruvate-forming) (MNXR57656_i), EC 4.1.1.32, 4.1.1.49
   H(+) + CO(2) + phosphoenolpyruvate + IDP <=> ITP(3-) + oxaloacetate  (intracellular)
   Genes: Rxyl_0680

27. ATP:pyruvate 2-O-phosphotransferase (MNXR4545_i), EC 2.7.1.40
   pyruvate + ATP <=> H(+) + ADP + phosphoenolpyruvate  (intracellular)
   Genes: Rxyl_0913 or Rxyl_1532 or Rxyl_1574 or Rxyl_3073 or MetaCyc_GH8O_923_MONOMER

28. ATP:D-fructose-6-phosphate 1-phosphotransferase (MNXR39694_i), EC 2.7.1.11
   H(+) + D-fructofuranose 1,6-bisphosphate(4-) + ADP <=> ATP + beta-D-fructofuranose 6-phosphate(2-)  (intracellular)
   Genes: Rxyl_2082 or Rxyl_2588 or Rxyl_1656 or MetaCyc_GH8O_2645_MONOMER

29. D-Fructose-1,6-bisphosphate 1-phosphohydrolase (MNXR39683_i), EC 3.1.3.11
   H2O + D-fructofuranose 1,6-bisphosphate(4-) <=> beta-D-fructofuranose 6-phosphate(2-) + phosphate  (intracellular)
   Genes: Rxyl_1656 or Rxyl_2082 or Rxyl_2588 or MetaCyc_GH8O_1690_MONOMER

30. alpha-D-Glucose 6-phosphate ketol-isomerase (MNXR35757_i), EC 5.3.1.9
   beta-D-fructofuranose 6-phosphate(2-) <=> alpha-D-glucose 6-phosphate(2-)  (intracellular)
   Genes: Rxyl_2677 or MetaCyc_GH8O_2736_MONOMER

31. alpha-D-Glucose 6-phosphate ketol-isomerase (MNXR6501_i), EC 5.1.3.15, 5.3.1.9
   alpha-D-glucose 6-phosphate(2-) <=> beta-D-glucose 6-phosphate(2-)  (intracellular)
   Genes: Rxyl_2677

32. D-glucose-6-phosphate aldose-ketose-isomerase (MNXR31472_i), EC 5.3.1.9
   beta-D-fructofuranose 6-phosphate(2-) <=> beta-D-glucose 6-phosphate(2-)  (intracellular)
   Genes: Rxyl_2677 or MetaCyc_GH8O_2736_MONOMER

33. ATP:beta-D-glucose 6-phosphotransferase (MNXR5673_i), EC 2.7.1.1, 2.7.1.2
   H(+) + beta-D-glucose 6-phosphate(2-) + ADP <=> beta-D-glucose + ATP  (intracellular)
   Genes: Rxyl_0889 or MetaCyc_GH8O_898_MONOMER

34. Polyphosphate:D-glucose 6-phosphotransferase (MNXR14975_i), EC 2.7.1.63
   beta-D-glucose + an oligophosphate <=> an oligophosphate + beta-D-glucose 6-phosphate(2-)  (intracellular)
   Genes: Rxyl_0889

35. Polyphosphate:D-glucose 6-phosphotransferase (MNXR14977_i), EC 2.7.1.63
   an oligophosphate + alpha-D-glucose <=> an oligophosphate + alpha-D-glucose 6-phosphate(2-)  (intracellular)
   Genes: Rxyl_0889

36. ATP:alpha-D-glucose 6-phosphotransferase (MNXR14890_i), EC 2.7.1.1, 2.7.1.2
   H(+) + alpha-D-glucose 6-phosphate(2-) + ADP <=> ATP + alpha-D-glucose  (intracellular)
   Genes: Rxyl_0889

37. alpha-D-Glucose 6-phosphate phosphohydrolase (MNXR14892_i), EC 3.1.3.9
   H2O + alpha-D-glucose 6-phosphate(2-) <=> phosphate + alpha-D-glucose  (intracellular)
   Genes: Rxyl_0889

38. ADP:D-glucose 6-phosphotransferase (MNXR18584_i), EC 2.7.1.147
   H(+) + AMP + alpha-D-glucose 6-phosphate(2-) <=> ADP + alpha-D-glucose  (intracellular)
   Genes: Rxyl_0889

39. D-glucose 1-epimerase (MNXR6549_i), EC 5.1.3.3
   beta-D-glucose <=> alpha-D-glucose  (intracellular)

40. alpha-D-Glucose 1-phosphate 1,6-phosphomutase (MNXR34277_i), EC 5.4.2.10, 5.4.2.2, 5.4.2.5, 5.4.2.6, 5.4.2.8
   alpha-D-glucose 6-phosphate(2-) <=> alpha-D-glucose 1-phosphate(2-)  (intracellular)
   Genes: MetaCyc_GH8O_1152_MONOMER

41. ADP:D-glucose 6-phosphotransferase (MNXR18585_i), EC 2.7.1.147
   H(+) + AMP + beta-D-glucose 6-phosphate(2-) <=> beta-D-glucose + ADP  (intracellular)
   Genes: Rxyl_0889

42. ADP:D-fructose-6-phosphate 1-phosphotransferase (MNXR39702_i), EC 2.7.1.146
   H(+) + AMP + D-fructofuranose 1,6-bisphosphate(4-) <=> ADP + beta-D-fructofuranose 6-phosphate(2-)  (intracellular)
   Genes: Rxyl_1656 or Rxyl_2082 or Rxyl_2588